Pathway: Mismatch repair - Fusobacterium animalis 4_8
KEGG pathway fus03430
Organism: Fusobacterium animalis 4_8 (Prokaryotes > Bacteria > Fusobacteriota > Fusobacterium)
Projected from a reference pathway through KEGG orthologs, so not all of it need apply to this organism.
Only part of this genome's gene assignments is listed here.
Class: Genetic Information Processing > Replication and repair

[Genes]
- HMPREF0409_01511: DNA ligase [K01972; EC 6.5.1.2]
- HMPREF0409_00005: DNA polymerase III, alpha subunit [K02337; EC 2.7.7.7]
- HMPREF0409_00516: DNA polymerase III, beta subunit [K02338; EC 2.7.7.7]
- HMPREF0409_02333: DNA polymerase III, beta subunit [K02338; EC 2.7.7.7]
- HMPREF0409_00626: hypothetical protein [K02340; EC 2.7.7.7]
- HMPREF0409_01731: hypothetical protein [K02341; EC 2.7.7.7]
- HMPREF0409_01335: DNA polymerase III, subunit gamma and tau [K02343; EC 2.7.7.7]
- HMPREF0409_01008: single-stranded DNA-binding protein [K03111]
- HMPREF0409_00884: DNA mismatch repair protein mutS [K03555]
- HMPREF0409_00194: DNA mismatch repair protein MutL [K03572]
- HMPREF0409_02216: exodeoxyribonuclease 7 large subunit [K03601; EC 3.1.11.6]
- HMPREF0409_01033: exodeoxyribonuclease VII, small subunit [K03602; EC 3.1.11.6]
- HMPREF0409_00403: hypothetical protein [K03657; EC 5.6.2.4]
- HMPREF0409_01469: hypothetical protein [K03657; EC 5.6.2.4]
- HMPREF0409_02289: hypothetical protein [K03657; EC 5.6.2.4]
- HMPREF0409_02342: hypothetical protein [K03657; EC 5.6.2.4]
- HMPREF0409_01188: DNA polymerase III, alpha subunit, Gram-positive type [K03763; EC 2.7.7.7]
- HMPREF0409_01392: hypothetical protein [K07456]
- HMPREF0409_01737: MutS2 protein [K07456]
- HMPREF0409_01124: single-stranded-DNA-specific exonuclease RecJ [K07462; EC 3.1.-.-]
- HMPREF0409_01547: single-stranded-DNA-specific exonuclease RecJ [K07462; EC 3.1.-.-]
